One subsystem of AGORA2 Streptococcus agalactiae GB00884, a genome-scale metabolic model of Streptococcus agalactiae GB00884, version 2.01: 18 reactions and 2 genes.

1. Hydrolysis of L-alanyl-L-aspartate, EC 3.4.11.23
   L-alanyl-L-aspartate + Water ⇌ L-alanine + L-aspartate  (cytosol)
   Genes: QOR44_RS04050 or SAG0344_RS114350

2. Hydrolysis of L-alanyl-L-glutamine, EC 3.4.11.23
   L-alanyl-L-glutamine + Water ⇌ L-alanine + L-glutamine  (cytosol)
   Genes: SAG0344_RS114350 or QOR44_RS04050

3. Hydrolysis of L-alanyl-L-glutamate, EC 3.4.11.23
   L-alanyl-L-glutamate + Water ⇌ L-alanine + L-glutamate  (cytosol)
   Genes: QOR44_RS04050 or SAG0344_RS114350

4. Hydrolysis of L-alanylglycine, EC 3.4.11.23
   L-alanylglycine + Water ⇌ L-alanine + Glycine  (cytosol)
   Genes: SAG0344_RS114350 or QOR44_RS04050

5. Hydrolysis of L-alanyl-L-histidine, EC 3.4.11.23
   L-alanyl-L-histidine + Water ⇌ L-alanine + L-histidine  (cytosol)
   Genes: QOR44_RS04050 or SAG0344_RS114350

6. Hydrolysis of L-alanyl-L-leucine, EC 3.4.11.23
   L-alanyl-L-leucine + Water ⇌ L-alanine + L-leucine  (cytosol)
   Genes: QOR44_RS04050 or SAG0344_RS114350

7. Hydrolysis of L-alanyl-L-threonine, EC 3.4.11.23
   L-alanyl-L-threonine + Water ⇌ L-alanine + L-threonine  (cytosol)
   Genes: SAG0344_RS114350 or QOR44_RS04050

8. Hydrolysis of L-methionyl-L-alanine, EC 3.4.11.23
   Water + L-methionyl-L-alanine ⇌ L-alanine + L-methionine  (cytosol)
   Genes: QOR44_RS04050 or SAG0344_RS114350

9. Hydrolysis of Glycyl-L-methionine, EC 3.4.11.23
   Glycyl-L-methionine + Water ⇌ Glycine + L-methionine  (cytosol)
   Genes: QOR44_RS04050 or SAG0344_RS114350

10. Hydrolysis of Glycyl-L-asparagine, EC 3.4.11.23
   Glycyl-L-asparagine + Water ⇌ L-asparagine + Glycine  (cytosol)
   Genes: QOR44_RS04050 or SAG0344_RS114350

11. Hydrolysis of Glycyl-L-aspartate, EC 3.4.11.23
   Glycyl-L-aspartate + Water ⇌ L-aspartate + Glycine  (cytosol)
   Genes: QOR44_RS04050 or SAG0344_RS114350

12. Hydrolysis of Glycyl-L-glutamine, EC 3.4.11.23
   Glycyl-L-glutamine + Water ⇌ L-glutamine + Glycine  (cytosol)
   Genes: SAG0344_RS114350 or QOR44_RS04050

13. Hydrolysis of Glycyl-L-glutamate, EC 3.4.11.23
   Glycyl-L-glutamate + Water ⇌ L-glutamate + Glycine  (cytosol)
   Genes: SAG0344_RS114350 or QOR44_RS04050

14. Hydrolysis of Glycylleucine, EC 3.4.11.2
   Glycylleucine + Water ⇌ Glycine + L-leucine  (cytosol)
   Genes: QOR44_RS04050 or SAG0344_RS114350

15. Hydrolysis of Glycylphenylalanine, EC 3.4.11.2
   Glycylphenylalanine + Water ⇌ Glycine + L-phenylalanine  (cytosol)
   Genes: QOR44_RS04050 or SAG0344_RS114350

16. Hydrolysis of Prolylglycine, EC 3.4.13.18
   Glycylproline + Water ⇌ Glycine + L-proline  (cytosol)
   Genes: QOR44_RS04050 or SAG0344_RS114350

17. Hydrolysis of Glycyl-L-tyrosine, EC 3.4.11.23
   Glycyl-L-tyrosine + Water ⇌ Glycine + L-tyrosine  (cytosol)
   Genes: SAG0344_RS114350 or QOR44_RS04050

18. Gly-Cys aminopeptidase
   Gly-Cys + Water → L-cysteine + Glycine  (cytosol)
   Genes: QOR44_RS04050 or SAG0344_RS114350

Genes: QOR44_RS04050, SAG0344_RS114350

Subsystem: Peptide metabolism